One subsystem of CAG-269_sp904419495 (ParkinsonLab/Chicken_microbiome), a genome-scale metabolic model of an organism or community that the file does not name: 15 reactions and 1 gene.

reaction | equation | compartment | EC | gene rule | PMID
cellobiose glucohydrolase | H2O + CELB -> 2 beta-D-Glucose | cytosol | 3.2.1.21 | k141_984_1453_3645 | -
cellobiose glucohydrolase | H2O + CELB -> 2 D-Glucose | cytosol | 3.2.1.21 | k141_984_1453_3645 | -
beta-glucosidase (methyl-alpha-D-glucoside) | H2O + alpha-Methyl-D-glucoside <-> D-Glucose + Methanol | cytosol | 3.2.1.21 | k141_984_1453_3645 | -
beta-glucosidase | H2O + beta-Methylglucoside <-> D-Glucose + Methanol | cytosol | 3.2.1.21 | k141_984_1453_3645 | -
beta-D-Glucosyl-2-coumarinate glucohydrolase | H2O + beta-D-Glucosyl-2-coumarinate -> D-Glucose + 2-Coumarinate | cytosol | 3.2.1.21 | k141_984_1453_3645 | -
D-Glucoside glucohydrolase | H2O + D-Glucoside -> D-Glucose + ROH | cytosol | 3.2.1.21 | k141_984_1453_3645 | -
Cyanoglycoside glucohydrolase | H2O + Cyanoglycoside -> D-Glucose + Cyanohydrin | cytosol | 3.2.1.21 | k141_984_1453_3645 | -
cellobiose glucohydrolase | H2O + beta-Cellobiose -> 2 beta-D-Glucose | cytosol | 3.2.1.21 | k141_984_1453_3645 | -
cellobiose glucohydrolase | H2O + alpha-Cellobiose -> 2 ALPHA-D-GLUCOSE | cytosol | 3.2.1.21 | k141_984_1453_3645 | -
Cyanoglycoside glucohydrolase | H2O + Cyanoglycoside -> beta-D-Glucose + Cyanohydrin | cytosol | 3.2.1.21 | k141_984_1453_3645 | -
Cyanoglycoside glucohydrolase | H2O + Cyanoglycoside -> Cyanohydrin + ALPHA-D-GLUCOSE | cytosol | 3.2.1.21 | k141_984_1453_3645 | -
beta-D-Glucosyl-2-coumarinate glucohydrolase | H2O + beta-D-Glucosyl-2-coumarinate -> beta-D-Glucose + 2-Coumarinate | cytosol | 3.2.1.21 | k141_984_1453_3645 | -
beta-D-Glucosyl-2-coumarinate glucohydrolase | H2O + beta-D-Glucosyl-2-coumarinate -> 2-Coumarinate + ALPHA-D-GLUCOSE | cytosol | 3.2.1.21 | k141_984_1453_3645 | -
1,4-beta-D-Glucan glucohydrolase | H2O + Cellulose -> beta-D-Glucose | cytosol | 3.2.1.21 | k141_984_1453_3645 | -
Extracellular cellulose degradation | 499 H2O + Cellulose-e0 -> 500 D-Glucose | extracellular space | 3.2.1.21 | k141_984_1453_3645 | -

Subsystem: alpha-tomatine degradation